Lactobacillus brevis strain Lb1595 (Tjmoutinho/Lactobacillus): Pentose phosphate pathway
Organism: Levilactobacillus brevis
16 reactions and 23 genes.
The model file names no subsystems; reactions are grouped by the subsystem or pathway that their identifiers have in BiGG, VMH, KEGG or MetaCyc, so a group may be only a fragment of its pathway.

1. ATP:D-ribose 5-phosphotransferase (rxn00772_c), EC 2.7.1.15
   ATP + D-Ribose ⇌ ADP + H+ + ribose-5-phosphate  (cytosol)
   Genes: 1580__SBML_DOT?SBML_DOT__peg_._103 or 1580__SBML_DOT?SBML_DOT__peg_._448

2. ATP:D-ribose-5-phosphate diphosphotransferase (rxn00770_c), EC 2.7.6.1
   ATP + ribose-5-phosphate ⇌ AMP + H+ + PRPP  (cytosol)
   Genes: 1580__SBML_DOT?SBML_DOT__peg_._112 or 1580__SBML_DOT?SBML_DOT__peg_._696

3. Sedoheptulose-7-phosphate:D-glyceraldehyde-3-phosphate glycolaldehyde transferase (rxn01200_c), EC 2.2.1.1
   Glyceraldehyde3-phosphate + Sedoheptulose7-phosphate ⇌ ribose-5-phosphate + D-Xylulose5-phosphate  (cytosol)
   Genes: 1580__SBML_DOT?SBML_DOT__peg_._102

4. D-Ribose 1,5-phosphomutase (rxn00778_c), EC 5.4.2.2, 5.4.2.7
   Ribose 1-phosphate ⇌ ribose-5-phosphate  (cytosol)
   Genes: (1580__SBML_DOT?SBML_DOT__peg_._2459 or 1580__SBML_DOT?SBML_DOT__peg_._329) or (1580__SBML_DOT?SBML_DOT__peg_._2313 or 1580__SBML_DOT?SBML_DOT__peg_._260)

5. D-Ribulose-5-phosphate 3-epimerase (rxn01116_c), EC 5.1.3.1
   D-Ribulose5-phosphate ⇌ D-Xylulose5-phosphate  (cytosol)
   Genes: 1580__SBML_DOT?SBML_DOT__peg_._1979 or 1580__SBML_DOT?SBML_DOT__peg_._1735

6. D-Xylulose 5-phosphate D-glyceraldehyde-3-phosphate-lyase (adding phosphate; acetyl-phosphate-forming) (rxn01187_c), EC 4.1.2.22, 4.1.2.9
   Phosphate + D-Xylulose5-phosphate → H2O + Glyceraldehyde3-phosphate + Acetylphosphate  (cytosol)
   Genes: 1580__SBML_DOT?SBML_DOT__peg_._692

7. 2-dehydro-3-deoxy-D-gluconate-6-phosphate D-glyceraldehyde-3-phosphate-lyase (rxn03884_c), EC 4.1.2.-, 4.1.2.14
   2-Keto-3-deoxy-6-phosphogluconate ⇌ Pyruvate + Glyceraldehyde3-phosphate  (cytosol)
   Genes: 1580__SBML_DOT?SBML_DOT__peg_._1128 and 1580__SBML_DOT?SBML_DOT__peg_._1128

8. sedoheptulose-7-phosphate:D-glyceraldehyde-3-phosphate glyceronetransferase (rxn01333_c), EC 2.2.1.2
   Glyceraldehyde3-phosphate + Sedoheptulose7-phosphate ⇌ D-fructose-6-phosphate + D-Erythrose4-phosphate  (cytosol)
   Genes: 1580__SBML_DOT?SBML_DOT__peg_._1610

9. 2-deoxy-D-ribose-5-phosphate acetaldehyde-lyase (D-glyceraldehyde-3-phosphate-forming) (rxn00784_c), EC 4.1.2.4
   deoxyribose-5-phosphate ⇌ Acetaldehyde + Glyceraldehyde3-phosphate  (cytosol)
   Genes: 1580__SBML_DOT?SBML_DOT__peg_._2458

10. ATP:2-dehydro-3-deoxy-D-gluconate 6-phosphotransferase (rxn01123_c), EC 2.7.1.178, 2.7.1.45
   ATP + 2-keto-3-deoxygluconate ⇌ ADP + H+ + 2-Keto-3-deoxy-6-phosphogluconate  (cytosol)
   Genes: 1580__SBML_DOT?SBML_DOT__peg_._2322 or 1580__SBML_DOT?SBML_DOT__peg_._353

11. 2-Deoxy-D-ribose 1-phosphate 1,5-phosphomutase (rxn01986_c), EC 5.4.2.7
   deoxyribose-1-phosphate ⇌ deoxyribose-5-phosphate  (cytosol)
   Genes: 1580__SBML_DOT?SBML_DOT__peg_._2459 or 1580__SBML_DOT?SBML_DOT__peg_._329

12. Deoxyribokinase (rxn01987_c), EC 2.7.1.15
   ADP + H+ + deoxyribose-5-phosphate ⇌ ATP + Thyminose  (cytosol)
   Genes: 1580__SBML_DOT?SBML_DOT__peg_._103 or 1580__SBML_DOT?SBML_DOT__peg_._448

13. ATP:D-Gluconate 6-phosphotransferase (rxn01275_c), EC 2.7.1.12
   ATP + GLCN ⇌ ADP + H+ + 6-Phospho-D-gluconate  (cytosol)
   Genes: (1580__SBML_DOT?SBML_DOT__peg_._2468 or 1580__SBML_DOT?SBML_DOT__peg_._519) or (1580__SBML_DOT?SBML_DOT__peg_._2468 or 1580__SBML_DOT?SBML_DOT__peg_._519)

14. 6-Phospho-D-gluconate:NADP+ 2-oxidoreductase (decarboxylating) (rxn01115_c), EC 1.1.1.351, 1.1.1.44
   NADP + 6-Phospho-D-gluconate → NADPH + CO2 + D-Ribulose5-phosphate  (cytosol)
   Genes: 1580__SBML_DOT?SBML_DOT__peg_._518 or 1580__SBML_DOT?SBML_DOT__peg_._972

15. beta-D-Glucose-6-phosphate:NADP+ 1-oxoreductase (rxn01975_c), EC 1.1.1.49
   NADP + beta-D-Glucose 6-phosphate ⇌ NADPH + H+ + 6-phospho-D-glucono-1-5-lactone  (cytosol)
   Genes: 1580__SBML_DOT?SBML_DOT__peg_._975

16. 6-Phospho-D-glucono-1,5-lactone lactonohydrolase (rxn01476_c), EC 3.1.1.31
   H2O + 6-phospho-D-glucono-1-5-lactone → H+ + 6-Phospho-D-gluconate  (cytosol)
   Genes: 1580__SBML_DOT?SBML_DOT__peg_._2268